One subsystem of KBase model GCF_000949425.1, a genome-scale metabolic model of Paenibacillus sp. IHBB 10380: 6 reactions and 8 genes.
The model file names no subsystems; reactions are grouped by the subsystem or pathway that their identifiers have in BiGG, VMH, KEGG or MetaCyc, so a group may be only a fragment of its pathway.

1. Lactose galactohydrolase, EC 3.2.1.108, 3.2.1.23
   H2O + LACT <-> D-Glucose + Galactose  (cytosol)
   Genes: UB51_RS17760 and UB51_RS23590 and UB51_RS09600
   KEGG R06114

2. Maltodextrin glucosidase (maltopentaose)
   H2O + Maltopentaose <-> D-Glucose + Maltotetraose  (cytosol)
   Genes: UB51_RS17395 and UB51_RS25705

3. Maltodextrin glucosidase (maltohexaose)
   H2O + Maltohexaose <-> D-Glucose + Maltopentaose  (cytosol)
   Genes: UB51_RS17395 and UB51_RS25705

4. Maltodextrin glucosidase (maltotetraose)
   H2O + Maltotetraose <-> D-Glucose + Amylotriose  (cytosol)
   Genes: UB51_RS17395 and UB51_RS25705

5. Maltodextrin glucosidase (maltoheptaose)
   H2O + Maltoheptaose <-> D-Glucose + Maltohexaose  (cytosol)
   Genes: UB51_RS17395 and UB51_RS25705

6. Arbutin 6-phosphate glucohydrolase, EC 3.2.1.86
   H2O + Arbutin-6P <-> D-glucose-6-phosphate + Quinol  (cytosol)
   Genes: UB51_RS06445 and UB51_RS10135 and UB51_RS06575

Subsystem: Alternate Carbon Metabolism